# Carbon fixation pathways in prokaryotes - Vibrio anguillarum M3
KEGG pathway lag00720
Organism: Vibrio anguillarum M3 (Prokaryotes > Bacteria > other Gammaproteobacteria > Vibrio)
Derived from the reference map by orthology, which does not show that the pathway is active here.
Class: Metabolism > Energy metabolism

Carbon fixation is an important pathway for autotrophs living in various environments. Plants and cyanobacteria fix CO2 as organic compounds using solar energy mainly by the reductive pentose phosphate cycle (also called Calvin cycle, Calvin-Benson cycle, or Calvin-Benson-Bassham cycle). There are, at least, five additional carbon fixation pathways known to exist in autotrophic bacteria and archaea, which differ in reducing compounds, energy source, and oxygen sensitivity of enzymes. (i) The reductive citric acid cycle (Arnon-Buchanan cycle) is found in microaerophiles and anaerobes, such as green sulfur bacteria. In one complete turn of this cycle, four molecules of CO2 are fixed by the enzymes that are sensitive to oxygen, resulting in the production of one molecule of oxaloacetate, which is itself an intermediate of the cycle. (ii) The reductive acetyl-CoA pathway (Wood-Ljungdahl pathway) is found in strictly anaerobic bacteria and archaea (Proteobacteria, Planctomycetes, Spirochaetes, and Euryarchaeota), some of which are methane-forming. A bifunctional enzyme, carbon monoxide dehydrogenase/acetyl-CoA synthase, catalyzes the reactions from CO2 to CO and from CO2 to a methyl group, and then to generate acetyl-CoA. (iii) The 3-hydroxypropionate bicycle is found in some green non-sulphur bacteria of the family Chloroflexaceae. In one complete turn of this bicycle, three molecules of bicarbonate are converted into one molecule of pyruvate. In addition, this bicycle provides the secondary benefit of useful intermediates for biosynthesis: acetyl-CoA, glyoxylate, and succinyl-CoA. (iv) The hydroxypropionate-hydroxybutyrate cycle is found in aerobic Crenarchaeota, Acidianus, Metallosphaera, and Sulfolobales. Some of the intermediates and the carboxylation reactions are the same as in the 3-hydroxypropionate bicycle. One complete turn of this cycle generates two molecules of acetyl-CoA, one of which is reutilized in the the cycle and the other is removed for cell material biosynthesis. (v) The dicarboxylate-hydroxybutyrate cycle was named after its intermediates: succinate (a kind of dicarboxylate) and hydroxybutyrate. This cycle has been found only in Ignicoccus hospitals, a strictly anaerobic hyperthermophilic archaea. Recent genome study suggests that this cycle may exist in Desulfurococcales (to which Ignicoccus belongs) and Thermoproteales (a taxon close to the origin of archaea). The first half of the cycle, from acetyl-CoA to succinate-CoA, corresponds to the reductive citric acid cycle and the latter half of the cycle, from succinate-CoA to two molecules of acetyl-CoA, corresponds to the hydroxypropionate-hydroxybutyrate cycle.

## Phosphate acetyltransferase-acetate kinase pathway, acetyl-CoA => acetate (module M00579, complete in this genome)
Step 1: Acetyl-CoA <=> Acetyl phosphate. Acetyl-CoA + Orthophosphate <=> CoA + Acetyl phosphate (R00230, EC 2.3.1.8). Catalysed by phosphate acetyltransferase: N175_06355.
Step 2: Acetyl phosphate <=> Acetate. ATP + Acetate <=> ADP + Acetyl phosphate (R00315, EC 2.7.2.1). Catalysed by acetate kinase: N175_06360, N175_18175.

## Reductive citrate cycle (Arnon-Buchanan cycle) (module M00173, partly present)
Step 1: Acetyl-CoA => Pyruvate. Reaction R01196 or R10866. No gene is listed for this step.
Step 2: Pyruvate => Phosphoenolpyruvate. Reaction R00199 or R00206. No gene is listed for this step.
Step 3: Phosphoenolpyruvate => Oxaloacetate. Orthophosphate + Oxaloacetate <=> H2O + Phosphoenolpyruvate + CO2 (R00345, EC 4.1.1.31). Catalysed by phosphoenolpyruvate carboxylase: N175_02760.
Step 4: Oxaloacetate => (S)-Malate. (S)-Malate + NAD+ <=> Oxaloacetate + NADH + H+ (R00342, EC 1.1.1.37). Catalysed by malate dehydrogenase: N175_13760.
Step 5: (S)-Malate <=> Fumarate. (S)-Malate <=> Fumarate + H2O (R01082, EC 4.2.1.2). Catalysed by fumarate hydratase, class I: N175_07835.
Step 6: Fumarate <=> Succinate. Quinone + Succinate <=> Hydroquinone + Fumarate (R02164, EC 1.3.5.1). Catalysed by succinate dehydrogenase flavoprotein subunit: sdhA (N175_05535); succinate dehydrogenase iron-sulfur subunit: sdhB (N175_05540); succinate dehydrogenase cytochrome b subunit: sdhC (N175_05525); succinate dehydrogenase membrane anchor subunit: sdhD (N175_05530); succinate dehydrogenase flavoprotein subunit: N175_02725; succinate dehydrogenase iron-sulfur subunit: N175_02720; succinate dehydrogenase subunit C: N175_02715; succinate dehydrogenase subunit D: N175_02710.
Step 7: Succinate => Succinyl-CoA. ATP + Succinate + CoA <=> ADP + Orthophosphate + Succinyl-CoA (R00405, EC 6.2.1.5). Catalysed by succinyl-CoA synthetase alpha subunit: N175_05560; succinyl-CoA synthetase beta subunit: sucC (N175_05555).
Step 8: Succinyl-CoA => 2-Oxoglutarate. Reaction R01197. No gene is listed for this step.
Step 9: 2-Oxoglutarate => Isocitrate. Isocitrate + NADP+ <=> 2-Oxoglutarate + CO2 + NADPH + H+ (R00267, EC 1.1.1.42). Catalysed by isocitrate dehydrogenase: N175_09490.
Step 10: Isocitrate => cis-Aconitate. Isocitrate <=> cis-Aconitate + H2O (R01900, EC 4.2.1.3). Catalysed by aconitate hydratase 2 / 2-methylisocitrate dehydratase: N175_12630.
Step 11: cis-Aconitate => Citrate. Citrate <=> cis-Aconitate + H2O (R01325, EC 4.2.1.3). Catalysed by aconitate hydratase 2 / 2-methylisocitrate dehydratase: N175_12630.
Step 12: Citrate => (3S)-Citryl-CoA. Reaction R01322. No gene is listed for this step.
Step 13: (3S)-Citryl-CoA => Oxaloacetate + Acetyl-CoA. Reaction R00354. No gene is listed for this step.

## Further reactions
* Acetyl-CoA => Malonyl-CoA. ATP + Acetyl-CoA + HCO3- <=> ADP + Orthophosphate + Malonyl-CoA (R00742, EC 6.4.1.2). Catalysed by acetyl-CoA carboxylase, biotin carboxylase subunit: N175_02420; acetyl-CoA carboxylase carboxyl transferase subunit alpha: N175_04775; acetyl-CoA carboxylase carboxyl transferase subunit beta: N175_10590; acetyl-CoA carboxylase biotin carboxyl carrier protein: N175_02425.
* Formate + Tetrahydrofolate => 10-Formyltetrahydrofolate. Tetrahydrofolate + Formate + ATP <=> ADP + Orthophosphate + 10-Formyltetrahydrofolate (R00943, EC 6.3.4.3). Catalysed by formate--tetrahydrofolate ligase: N175_14965.
* 10-Formyltetrahydrofolate => 5,10-Methenyltetrahydrofolate. 5,10-Methenyltetrahydrofolate + H2O <=> 10-Formyltetrahydrofolate + H+ (R01655, EC 3.5.4.9). Catalysed by methylenetetrahydrofolate dehydrogenase (NADP+) / methenyltetrahydrofolate cyclohydrolase: N175_10095.
* 5,10-Methenyltetrahydrofolate => 5,10-Methylenetetrahydrofolate. 5,10-Methylenetetrahydrofolate + NADP+ <=> 5,10-Methenyltetrahydrofolate + NADPH (R01220, EC 1.5.1.5). Catalysed by methylenetetrahydrofolate dehydrogenase (NADP+) / methenyltetrahydrofolate cyclohydrolase: N175_10095.
* 5,10-Methylenetetrahydrofolate => 5-Methyltetrahydrofolate. 5-Methyltetrahydrofolate + NAD+ <=> 5,10-Methylenetetrahydrofolate + NADH + H+ (R07168, EC 1.5.1.54). Catalysed by methylenetetrahydrofolate reductase (NADH): metF (N175_02585).
* Acetate => Acetyl-CoA. ATP + Acetate + CoA <=> AMP + Diphosphate + Acetyl-CoA (R00235, EC 6.2.1.1). Catalysed by acetyl-CoA synthetase: N175_02435.

## Compounds on the reference map, across all species
CO2; Pyruvate; Acetyl-CoA; 2-Oxoglutarate; Acetate; Oxaloacetate; Succinate; Glyoxylate; Formate; Phosphoenolpyruvate; Malonyl-CoA; Succinyl-CoA; Propanoyl-CoA; Tetrahydrofolate; Fumarate; 5,10-Methylenetetrahydrofolate; (S)-Malate; Citrate; 3-Oxopropanoate; Acetyl phosphate; Succinate semialdehyde; 10-Formyltetrahydrofolate; CO; HCO3-; Isocitrate; Acetoacetyl-CoA; cis-Aconitate; 5-Methyltetrahydrofolate; 5,10-Methenyltetrahydrofolate; (3S)-Citryl-CoA; (S)-Methylmalonyl-CoA; Crotonoyl-CoA; Propenoyl-CoA; 4-Hydroxybutanoic acid; (3S)-Citramalyl-CoA; 3-Hydroxypropanoate; (S)-3-Hydroxybutanoyl-CoA; (R)-Methylmalonyl-CoA; L-Malyl-CoA; 3-Hydroxypropionyl-CoA; L-erythro-3-Methylmalyl-CoA; 2-Methylfumaryl-CoA; 4-Hydroxybutyryl-CoA; 3-Methylfumaryl-CoA

## Modules complete in this genome
* Phosphate acetyltransferase-acetate kinase pathway, acetyl-CoA => acetate (M00579)

## Related pathways
* Carbon fixation by Calvin cycle
